A KEGG organism pathway
Organism: Mycolicibacterium rufum (Prokaryotes > Bacteria > Actinomycetota > Mycolicibacterium) (part 9 of 9)
The steps and any description are KEGG's general ones. This genome's genes are matched to them by orthology.

Further reactions
  Pyridoxal <=> Pyridoxine. Pyridoxine + NADP+ <=> Pyridoxal + NADPH + H+ (R01708, EC 1.1.1.65). Catalysed by pyridoxine 4-dehydrogenase: MJO55_11450, MJO55_24925.
  Pyridoxal <=> Pyridoxamine. Pyridoxamine + H2O + Oxygen <=> Pyridoxal + Ammonia + Hydrogen peroxide (R01710, EC 1.4.3.5). Catalysed by pyridoxamine 5'-phosphate oxidase: pdxH.
  Pyridoxal <=> Pyridoxine. Pyridoxine + Oxygen <=> Pyridoxal + Hydrogen peroxide (R01711, EC 1.4.3.5). Catalysed by pyridoxamine 5'-phosphate oxidase: pdxH.
  (R)-S-Lactoylglutathione <=> (R)-Lactate. (R)-S-Lactoylglutathione + H2O <=> Glutathione + (R)-Lactate (R01736, EC 3.1.2.6). Catalysed by hydroxyacylglutathione hydrolase: MJO55_11635, MJO55_17480.
  O-Acetyl-L-homoserine <=> L-Homoserine. Acetyl-CoA + L-Homoserine <=> CoA + O-Acetyl-L-homoserine (R01776, EC 2.3.1.31). Catalysed by homoserine O-acetyltransferase/O-succinyltransferase: MJO55_06405.
  Quinate <=> 3-Dehydroquinate. Quinate + NAD+ <=> 3-Dehydroquinate + NADH + H+ (R01872, EC 1.1.1.24). Catalysed by quinate/shikimate dehydrogenase (NAD+): MJO55_07765.
  D-Glucosamine <=> D-Glucosaminide. D-Glucosamine + D-Glucosaminide <=> D-Glucosaminide + H2O (R01966, EC 3.2.1.165). Catalysed by exo-1,4-beta-D-glucosaminidase: MJO55_14580.
  O-Acetyl-L-homoserine <=> L-Homocysteine. O-Acetyl-L-homoserine + Thiosulfate + Thioredoxin + H+ <=> L-Homocysteine + Sulfite + Thioredoxin disulfide + Acetate (R02026). Catalysed by cystathionine gamma-synthase: MJO55_21140; O-acetylhomoserine (thiol)-lyase: MJO55_06410.
  Imidazole-4-acetaldehyde <=> Imidazole-4-acetate. Imidazole-4-acetaldehyde + NAD+ + H2O <=> Imidazole-4-acetate + NADH + H+ (R04065, EC 1.2.1.3). Catalysed by aldehyde dehydrogenase (NAD+): MJO55_00445, MJO55_01155, MJO55_04595, MJO55_18800, MJO55_22540, MJO55_23500.
  N-Methylhistamine <=> Methylimidazole acetaldehyde. N-Methylhistamine + H2O + Oxygen <=> Methylimidazole acetaldehyde + Ammonia + Hydrogen peroxide (R04674, EC 1.4.3.4). Catalysed by monoamine oxidase: MJO55_08295, MJO55_21335, MJO55_25430.
  Nicotinamide-beta-riboside <=> Nicotinamide. Nicotinamide-beta-riboside + Orthophosphate <=> Nicotinamide + alpha-D-Ribose 1-phosphate (R02294, EC 2.4.2.1). Catalysed by purine-nucleoside phosphorylase: MJO55_06715.
  Nicotinamide-beta-riboside <=> Nicotinamide D-ribonucleotide. Nicotinamide D-ribonucleotide + H2O <=> Nicotinamide-beta-riboside + Orthophosphate (R02323, EC 3.1.3.5). Catalysed by 5'-nucleotidase: MJO55_09915.
  Nicotinamide D-ribonucleotide <=> NAD+. NAD+ + H2O <=> AMP + Nicotinamide D-ribonucleotide (R00103, EC 3.6.1.22, 3.6.1.9). Catalysed by NAD+ diphosphatase: nudC; nucleoside triphosphate diphosphatase: MJO55_21760.
  Nicotinamide D-ribonucleotide <=> NAD+. ATP + Nicotinamide D-ribonucleotide <=> Diphosphate + NAD+ (R00137, EC 2.7.7.18). Catalysed by nicotinate-nucleotide adenylyltransferase: nadD.
  Nicotinamide D-ribonucleotide <=> Nicotinate D-ribonucleotide. Nicotinamide D-ribonucleotide + H2O <=> Nicotinate D-ribonucleotide + Ammonia (R02322, EC 3.5.1.42). Catalysed by nicotinamide-nucleotide amidase: MJO55_10760.
  L-Rhamnose <=> L-Rhamnulose (R02437, EC 5.3.1.14). Catalysed by L-rhamnose isomerase / sugar isomerase: rhaI (MJO55_21865).
  L-Rhamnulose <=> L-Rhamnulose 1-phosphate. ATP + L-Rhamnulose <=> ADP + L-Rhamnulose 1-phosphate (R03014, EC 2.7.1.5). Catalysed by rhamnulokinase: MJO55_21855.
  Deoxycytidine <=> Deoxyuridine. Deoxycytidine + H2O <=> Deoxyuridine + Ammonia (R02485, EC 3.5.4.5). Catalysed by cytidine deaminase: MJO55_06640.
  Deoxyuridine <=> dUMP. dUMP + H2O <=> Deoxyuridine + Orthophosphate (R02102, EC 3.1.3.5). Catalysed by 5'-nucleotidase: MJO55_09915.
  Deoxyuridine <=> Uracil. Deoxyuridine + Orthophosphate <=> Uracil + 2-Deoxy-D-ribose 1-phosphate (R02484, EC 2.4.2.4, 2.4.2.1). Catalysed by thymidine phosphorylase: MJO55_06645; purine-nucleoside phosphorylase: MJO55_06715.
  Mannitol <=> D-Mannitol 1-phosphate. Protein N(pi)-phospho-L-histidine + Mannitol <=> Protein histidine + D-Mannitol 1-phosphate (R02704, EC 2.7.1.197). Catalysed by mannitol PTS system EIICBA or EIICB component: MJO55_25495.
  beta-D-Fructose 6-phosphate <=> alpha-D-Glucose 6-phosphate. alpha-D-Glucose 6-phosphate <=> beta-D-Fructose 6-phosphate (R02740, EC 5.3.1.9). Catalysed by glucose-6-phosphate isomerase: pgi.
  2-Deoxy-D-ribose 5-phosphate <=> D-Glyceraldehyde 3-phosphate. 2-Deoxy-D-ribose 5-phosphate <=> D-Glyceraldehyde 3-phosphate + Acetaldehyde (R01066, EC 4.1.2.4). Catalysed by deoxyribose-phosphate aldolase: deoC (MJO55_03240).
  2-Deoxy-D-ribose 5-phosphate <=> Deoxyribose. 2-Deoxy-D-ribose 5-phosphate + ADP <=> Deoxyribose + ATP (R02750, EC 2.7.1.15). Catalysed by ribokinase: MJO55_17905.
  3-Oxoacyl-[acyl-carrier protein] <=> (3R)-3-Hydroxyacyl-[acyl-carrier protein]. (3R)-3-Hydroxyacyl-[acyl-carrier protein] + NADP+ <=> 3-Oxoacyl-[acyl-carrier protein] + NADPH + H+ (R02767, EC 1.1.1.100). Catalysed by 3-oxoacyl-[acyl-carrier protein] reductase: MJO55_01235, MJO55_06795, fabG, MJO55_15085, MJO55_19110, MJO55_24055, MJO55_27190.
  UDP-N-acetylmuramoyl-L-alanine <=> UDP-N-acetylmuramoyl-L-alanyl-D-glutamate. ATP + UDP-N-acetylmuramoyl-L-alanine + D-Glutamate <=> ADP + Orthophosphate + UDP-N-acetylmuramoyl-L-alanyl-D-glutamate (R02783, EC 6.3.2.9). Catalysed by UDP-N-acetylmuramoylalanine--D-glutamate ligase: murD (MJO55_16400).
  UDP-N-acetylmuramoyl-L-alanyl-gamma-D-glutamyl-L-lysine <=> UDPMurNAc(oyl-L-Ala-D-gamma-Glu-L-Lys-D-Ala-D-Ala). ATP + UDP-N-acetylmuramoyl-L-alanyl-gamma-D-glutamyl-L-lysine + D-Alanyl-D-alanine <=> ADP + Orthophosphate + UDPMurNAc(oyl-L-Ala-D-gamma-Glu-L-Lys-D-Ala-D-Ala) (R04573, EC 6.3.2.10). Catalysed by UDP-N-acetylmuramoyl-tripeptide--D-alanyl-D-alanine ligase: murF.
  UDPMurNAc(oyl-L-Ala-D-gamma-Glu-L-Lys-D-Ala-D-Ala) <=> MurAc(oyl-L-Ala-D-gamma-Glu-L-Lys-D-Ala-D-Ala)-diphospho-undecaprenol. UDPMurNAc(oyl-L-Ala-D-gamma-Glu-L-Lys-D-Ala-D-Ala) + di-trans,poly-cis-Undecaprenyl phosphate <=> UMP + MurAc(oyl-L-Ala-D-gamma-Glu-L-Lys-D-Ala-D-Ala)-diphospho-undecaprenol (R05629, EC 2.7.8.13). Catalysed by phospho-N-acetylmuramoyl-pentapeptide-transferase: mraY.
  MurAc(oyl-L-Ala-D-gamma-Glu-L-Lys-D-Ala-D-Ala)-diphospho-undecaprenol <=> Undecaprenyl-diphospho-N-acetylmuramoyl-(N-acetylglucosamine)-L-alanyl-gamma-D-glutamyl-L-lysyl-D-alanyl-D-alanine. MurAc(oyl-L-Ala-D-gamma-Glu-L-Lys-D-Ala-D-Ala)-diphospho-undecaprenol + UDP-N-acetyl-alpha-D-glucosamine <=> Undecaprenyl-diphospho-N-acetylmuramoyl-(N-acetylglucosamine)-L-alanyl-gamma-D-glutamyl-L-lysyl-D-alanyl-D-alanine + UDP (R05662, EC 2.4.1.227). Catalysed by UDP-N-acetylglucosamine--N-acetylmuramyl-(pentapeptide) pyrophosphoryl-undecaprenol N-acetylglucosamine transferase: murG.
  Undecaprenyl-diphospho-N-acetylmuramoyl-(N-acetylglucosamine)-L-alanyl-gamma-D-glutamyl-L-lysyl-D-alanyl-D-alanine <=> Undecaprenyl-diphospho-N-acetylmuramoyl-(N-acetylglucosamine)-L-alanyl-D-isoglutaminyl-L-lysyl-D-alanyl-D-alanine. ATP + Undecaprenyl-diphospho-N-acetylmuramoyl-(N-acetylglucosamine)-L-alanyl-gamma-D-glutamyl-L-lysyl-D-alanyl-D-alanine + Ammonia <=> ADP + Orthophosphate + Undecaprenyl-diphospho-N-acetylmuramoyl-(N-acetylglucosamine)-L-alanyl-D-isoglutaminyl-L-lysyl-D-alanyl-D-alanine (R05030, EC 6.3.5.13). Catalysed by lipid II isoglutaminyl synthase (glutamine-hydrolysing): MJO55_25155; lipid II isoglutaminyl synthase (glutamine-hydrolysing): MJO55_25150.
  XTP <=> Xanthosine 5'-phosphate. XTP + H2O <=> Xanthosine 5'-phosphate + Diphosphate (R02720, EC 3.6.1.66). Catalysed by XTP/dITP diphosphohydrolase: rdgB.
  5-Hydroxyindoleacetaldehyde <=> Serotonin. Serotonin + H2O + Oxygen <=> 5-Hydroxyindoleacetaldehyde + Ammonia + Hydrogen peroxide (R02908, EC 1.4.3.4). Catalysed by monoamine oxidase: MJO55_08295, MJO55_21335, MJO55_25430.
  Pantetheine <=> Pantetheine 4'-phosphate. ATP + Pantetheine <=> ADP + Pantetheine 4'-phosphate (R02971, EC 2.7.1.33). Catalysed by type I pantothenate kinase: coaA; type III pantothenate kinase: MJO55_24505.
  3-Mercaptolactate <=> Mercaptopyruvate. 3-Mercaptolactate + NAD+ <=> Mercaptopyruvate + NADH + H+ (R03104, EC 1.1.1.27). Catalysed by L-lactate dehydrogenase: MJO55_01795.
  UDP-N-acetylmuramoyl-L-alanine <=> UDP-N-acetylmuramate. ATP + UDP-N-acetylmuramate + L-Alanine <=> ADP + Orthophosphate + UDP-N-acetylmuramoyl-L-alanine (R03193, EC 6.3.2.8). Catalysed by UDP-N-acetylmuramate--alanine ligase: murC (MJO55_16385).
  O-Acetyl-L-homoserine <=> L-Cystathionine. O-Acetyl-L-homoserine + L-Cysteine <=> L-Cystathionine + Acetate (R03217, EC 2.5.1.48). Catalysed by cystathionine gamma-synthase: MJO55_21140.
  4-Trimethylammoniobutanal <=> 4-Trimethylammoniobutanoate. 4-Trimethylammoniobutanal + NAD+ + H2O <=> 4-Trimethylammoniobutanoate + NADH + H+ (R03283, EC 1.2.1.3). Catalysed by aldehyde dehydrogenase (NAD+): MJO55_00445, MJO55_01155, MJO55_04595, MJO55_18800, MJO55_22540, MJO55_23500.
  2-Carboxy-2,5-dihydro-5-oxofuran-2-acetate <=> 3-Carboxy-cis,cis-muconate (R03307, EC 5.5.1.2). Catalysed by 3-carboxy-cis,cis-muconate cycloisomerase: MJO55_07740.
  3-Carboxy-cis,cis-muconate <=> 3,4-Dihydroxybenzoate. 3,4-Dihydroxybenzoate + Oxygen <=> 3-Carboxy-cis,cis-muconate (R01631, EC 1.13.11.3). Catalysed by protocatechuate 3,4-dioxygenase, alpha subunit: pcaG (MJO55_07745); protocatechuate 3,4-dioxygenase, beta subunit: pcaH (MJO55_07750), pcaH (MJO55_29160).
  3-(2,3-Dihydroxyphenyl)propanoate <=> 2-Hydroxy-6-oxonona-2,4-diene-1,9-dioate. 3-(2,3-Dihydroxyphenyl)propanoate + Oxygen <=> 2-Hydroxy-6-oxonona-2,4-diene-1,9-dioate (R04376, EC 1.13.11.16). Catalysed by 2,3-dihydroxyphenylpropionate 1,2-dioxygenase: MJO55_19210.
  2-Carboxy-2,5-dihydro-5-oxofuran-2-acetate <=> 2-Oxo-2,3-dihydrofuran-5-acetate. 2-Carboxy-2,5-dihydro-5-oxofuran-2-acetate <=> 2-Oxo-2,3-dihydrofuran-5-acetate + CO2 (R03470, EC 4.1.1.44). Catalysed by 4-carboxymuconolactone decarboxylase: MJO55_18915, MJO55_19030, MJO55_19130, MJO55_23485; 3-oxoadipate enol-lactonase / 4-carboxymuconolactone decarboxylase: pcaC.
  Carbamate <=> Carbamoyl phosphate. ATP + Carbamate <=> ADP + Carbamoyl phosphate (R01395, EC 2.7.2.2, 6.3.5.5). Catalysed by carbamate kinase: arcC; carbamoyl-phosphate synthase large subunit: carB; carbamoyl-phosphate synthase small subunit: carA.
  D-Allose 6-phosphate <=> D-Allulose 6-phosphate (R09030, EC 5.3.1.6). Catalysed by ribose 5-phosphate isomerase B: MJO55_15410, MJO55_18265.
  L-Selenocysteine <=> L-Alanine + Hydrogen selenide. L-Selenocysteine + Reduced acceptor <=> Hydrogen selenide + L-Alanine + Acceptor (R03599, EC 4.4.1.16). Catalysed by cysteine desulfurase / selenocysteine lyase: MJO55_12380.
  Hydrogen selenide <=> Selenophosphoric acid. ATP + Hydrogen selenide + H2O <=> AMP + Selenophosphoric acid + Orthophosphate (R03595, EC 2.7.9.3). Catalysed by selenide, water dikinase: selD (MJO55_04640).
  Selenophosphoric acid <=> L-Selenocysteinyl-tRNA(Sec). L-Seryl-tRNA(Sec) + Selenophosphoric acid <=> L-Selenocysteinyl-tRNA(Sec) + Orthophosphate (R08219, EC 2.9.1.1). Catalysed by L-seryl-tRNA(Ser) seleniumtransferase: selA (MJO55_04650).
  Aminoacetone <=> Methylglyoxal. Aminoacetone + H2O + Oxygen <=> Methylglyoxal + Ammonia + Hydrogen peroxide (R02529, EC 1.4.3.21, 1.4.3.4). Catalysed by monoamine oxidase: MJO55_08295, MJO55_21335, MJO55_25430; primary-amine oxidase: MJO55_10040, MJO55_15520.
  Phylloquinone <=> Phylloquinol. Phylloquinone + NADH + H+ <=> Phylloquinol + NAD+ (R03816, EC 1.6.5.2). Catalysed by NAD(P)H dehydrogenase (quinone): wrbA, MJO55_15880.
  Glutaminyl-tRNA <=> L-Glutamyl-tRNA(Gln). Glutaminyl-tRNA + L-Glutamate + Orthophosphate + ADP <=> L-Glutamyl-tRNA(Gln) + L-Glutamine + ATP + H2O (R03905, EC 6.3.5.7). Catalysed by aspartyl-tRNA(Asn)/glutamyl-tRNA(Gln) amidotransferase subunit A: gatA (MJO55_09515); aspartyl-tRNA(Asn)/glutamyl-tRNA(Gln) amidotransferase subunit B: gatB (MJO55_09525); aspartyl-tRNA(Asn)/glutamyl-tRNA(Gln) amidotransferase subunit C: gatC (MJO55_09510).
  3-Hydroxyisovaleryl-CoA <=> 3-Methylcrotonyl-CoA. 3-Hydroxyisovaleryl-CoA <=> 3-Methylcrotonyl-CoA + H2O (R04137, EC 4.2.1.17). Catalysed by enoyl-CoA hydratase: MJO55_09390, MJO55_12420, MJO55_18455, MJO55_21195; 3-hydroxyacyl-CoA dehydrogenase / enoyl-CoA hydratase / 3-hydroxybutyryl-CoA epimerase: MJO55_23020.
  alpha-D-Galactosyl-(1->4)-beta-D-galactosyl-(1->4)-beta-D-glucosyl-(1<->1)-ceramide <=> Lactosylceramide. alpha-D-Galactosyl-(1->4)-beta-D-galactosyl-(1->4)-beta-D-glucosyl-(1<->1)-ceramide + H2O <=> D-Galactose + Lactosylceramide (R03618, EC 3.2.1.22). Catalysed by alpha-galactosidase: MJO55_07035.
  (2S,3S)-3-Hydroxy-2-methylbutanoyl-CoA <=> 2-Methylacetoacetyl-CoA. (2S,3S)-3-Hydroxy-2-methylbutanoyl-CoA + NAD+ <=> 2-Methylacetoacetyl-CoA + NADH + H+ (R04203, EC 1.1.1.35). Catalysed by 3-hydroxyacyl-CoA dehydrogenase / enoyl-CoA hydratase / 3-hydroxybutyryl-CoA epimerase: MJO55_23020.
  (2S,3S)-3-Hydroxy-2-methylbutanoyl-CoA <=> 2-Methylbut-2-enoyl-CoA. (2S,3S)-3-Hydroxy-2-methylbutanoyl-CoA <=> 2-Methylbut-2-enoyl-CoA + H2O (R04204, EC 4.2.1.17). Catalysed by enoyl-CoA hydratase: MJO55_09390, MJO55_12420, MJO55_18455, MJO55_21195; 3-hydroxyacyl-CoA dehydrogenase / enoyl-CoA hydratase / 3-hydroxybutyryl-CoA epimerase: MJO55_23020.
  2-Methylbut-2-enoyl-CoA <=> (S)-2-Methylbutanoyl-CoA. (S)-2-Methylbutanoyl-CoA + Acceptor <=> 2-Methylbut-2-enoyl-CoA + Reduced acceptor (R03172, EC 1.3.8.5, 1.3.8.7). Catalysed by acyl-CoA dehydrogenase: MJO55_00480, MJO55_01315, MJO55_02730, MJO55_08505, MJO55_08570, MJO55_11515, MJO55_16035, MJO55_17825, MJO55_18975, MJO55_19000, MJO55_19020, MJO55_22125, MJO55_26355; short-chain 2-methylacyl-CoA dehydrogenase: MJO55_18490.
  3-(3-Hydroxyphenyl)propanoic acid <=> 3-(2,3-Dihydroxyphenyl)propanoate. 3-(3-Hydroxyphenyl)propanoic acid + Oxygen + NADH + H+ <=> 3-(2,3-Dihydroxyphenyl)propanoate + H2O + NAD+ (R06786, EC 1.14.13.127). Catalysed by 3-(3-hydroxy-phenyl)propionate hydroxylase: MJO55_02075, MJO55_17425, MJO55_19215.
  Phenylpropanoate <=> cis-3-(Carboxy-ethyl)-3,5-cyclo-hexadiene-1,2-diol. Phenylpropanoate + Oxygen + NADH + H+ <=> cis-3-(Carboxy-ethyl)-3,5-cyclo-hexadiene-1,2-diol + NAD+ (R06782, EC 1.14.12.19). Catalysed by 3-phenylpropionate/trans-cinnamate dioxygenase ferredoxin reductase component: MJO55_04940, MJO55_16210; 3-phenylpropionate/trans-cinnamate dioxygenase ferredoxin component: MJO55_01915.
  5-Hydroxyindoleacetaldehyde <=> 5-Hydroxyindoleacetate. 5-Hydroxyindoleacetaldehyde + NAD+ + H2O <=> 5-Hydroxyindoleacetate + H+ + NADH (R04903, EC 1.2.1.3). Catalysed by aldehyde dehydrogenase (NAD+): MJO55_00445, MJO55_01155, MJO55_04595, MJO55_18800, MJO55_22540, MJO55_23500.
  5-Hydroxykynurenamine <=> 4,6-Dihydroxyquinoline. 5-Hydroxykynurenamine + H2O + Oxygen <=> 4,6-Dihydroxyquinoline + Ammonia + Hydrogen peroxide + H2O (R04908, EC 1.4.3.4). Catalysed by monoamine oxidase: MJO55_08295, MJO55_21335, MJO55_25430.
  Se-Methyl-L-selenocysteine <=> Methaneselenol. Se-Methyl-L-selenocysteine + H2O <=> Pyruvate + Ammonia + Methaneselenol (R09366, EC 4.4.1.1). Catalysed by cystathionine gamma-lyase: MJO55_09665.
  L-Selenocysteine <=> L-Selenocystathionine. O-Phosphorylhomoserine + L-Selenocysteine <=> L-Selenocystathionine + Orthophosphate (R04944, EC 2.5.1.48). Catalysed by cystathionine gamma-synthase: MJO55_21140.
  Selenohomocysteine <=> L-Selenomethionine. Selenohomocysteine + 5-Methyltetrahydropteroyltri-L-glutamate <=> L-Selenomethionine + Tetrahydropteroyltri-L-glutamate (R09365, EC 2.1.1.13). Catalysed by 5-methyltetrahydrofolate--homocysteine methyltransferase: metH.
  L-Selenomethionine <=> Methaneselenol. L-Selenomethionine + H2O <=> Methaneselenol + Ammonia + 2-Oxobutanoate (R04770, EC 4.4.1.1). Catalysed by cystathionine gamma-lyase: MJO55_09665.
  L-Selenomethionine <=> Selenomethionyl-tRNA(Met). ATP + L-Selenomethionine + tRNA(Met) <=> AMP + Diphosphate + Selenomethionyl-tRNA(Met) (R04773, EC 6.1.1.10). Catalysed by methionyl-tRNA synthetase: metG (MJO55_21920).
  L-Selenocysteine <=> L-Selenocystathionine. O-Succinyl-L-homoserine + L-Selenocysteine <=> L-Selenocystathionine + Succinate (R04946, EC 2.5.1.48). Catalysed by cystathionine gamma-synthase: MJO55_21140.
  trans-3-Chloroacrylic acid <=> trans-3-Chloroallyl aldehyde. trans-3-Chloroallyl aldehyde + H2O <=> trans-3-Chloroacrylic acid + 2 H+ (R05237, EC 1.2.1.3). Catalysed by aldehyde dehydrogenase (NAD+): MJO55_00445, MJO55_01155, MJO55_04595, MJO55_18800, MJO55_22540, MJO55_23500.
  trans-3-Chloroallyl aldehyde <=> trans-3-Chloro-2-propene-1-ol. trans-3-Chloro-2-propene-1-ol + NAD+ <=> trans-3-Chloroallyl aldehyde + NADH + H+ (R05233, EC 1.1.1.1). Catalysed by alcohol dehydrogenase: MJO55_02380, MJO55_16240; S-(hydroxymethyl)glutathione dehydrogenase / alcohol dehydrogenase: MJO55_23535; acetaldehyde dehydrogenase / alcohol dehydrogenase: adhE; alcohol dehydrogenase, propanol-preferring: MJO55_00135, MJO55_05710, adhP.
  trans-3-Chloro-2-propene-1-ol <=> trans-1,3-Dichloropropene. trans-1,3-Dichloropropene + H2O <=> trans-3-Chloro-2-propene-1-ol + Hydrochloric acid (R05367, EC 3.8.1.5). Catalysed by haloalkane dehalogenase: MJO55_25450.
  cis-3-Chloroacrylic acid <=> cis-3-Chloroallyl aldehyde. cis-3-Chloroallyl aldehyde + H2O <=> cis-3-Chloroacrylic acid + 2 H+ (R05238, EC 1.2.1.3). Catalysed by aldehyde dehydrogenase (NAD+): MJO55_00445, MJO55_01155, MJO55_04595, MJO55_18800, MJO55_22540, MJO55_23500.
  cis-3-Chloroallyl aldehyde <=> cis-3-Chloro-2-propene-1-ol. cis-3-Chloro-2-propene-1-ol + NAD+ <=> cis-3-Chloroallyl aldehyde + NADH + H+ (R05234, EC 1.1.1.1). Catalysed by alcohol dehydrogenase: MJO55_02380, MJO55_16240; S-(hydroxymethyl)glutathione dehydrogenase / alcohol dehydrogenase: MJO55_23535; acetaldehyde dehydrogenase / alcohol dehydrogenase: adhE; alcohol dehydrogenase, propanol-preferring: MJO55_00135, MJO55_05710, adhP.
  cis-3-Chloro-2-propene-1-ol <=> cis-1,3-Dichloropropene. cis-1,3-Dichloropropene + H2O <=> cis-3-Chloro-2-propene-1-ol + Hydrochloric acid (R05368, EC 3.8.1.5). Catalysed by haloalkane dehalogenase: MJO55_25450.
  Chloroacetic acid <=> Chloroacetaldehyde. Chloroacetaldehyde + NAD+ + H2O <=> Chloroacetic acid + NADH + H+ (R05286, EC 1.2.1.3). Catalysed by aldehyde dehydrogenase (NAD+): MJO55_00445, MJO55_01155, MJO55_04595, MJO55_18800, MJO55_22540, MJO55_23500.
  2-Chloroethanol <=> 1,2-Dichloroethane. 1,2-Dichloroethane + H2O <=> 2-Chloroethanol + Hydrochloric acid (R05284, EC 3.8.1.5). Catalysed by haloalkane dehalogenase: MJO55_25450.
  Chloroacetic acid <=> Glycolate. Chloroacetic acid + H2O <=> Glycolate + Hydrochloric acid (R05287, EC 3.8.1.2). Catalysed by 2-haloacid dehalogenase: MJO55_00460, MJO55_12395.
  Adipyl-CoA <=> 5-Carboxy-2-pentenoyl-CoA. Adipyl-CoA + FAD <=> 5-Carboxy-2-pentenoyl-CoA + FADH2 (R06943, EC 1.3.99.-). Catalysed by acyl-CoA dehydrogenase: MJO55_09015.
  cis-2-Chloro-4-carboxymethylenebut-2-en-1,4-olide <=> 2-Chloromaleylacetate. cis-2-Chloro-4-carboxymethylenebut-2-en-1,4-olide + H2O <=> 2-Chloromaleylacetate (R05511, EC 3.1.1.45). Catalysed by carboxymethylenebutenolidase: MJO55_10660, MJO55_14405, MJO55_21240.
  Cobalt-precorrin 3 <=> Cobalt-precorrin 4. Cobalt-precorrin 3 + S-Adenosyl-L-methionine <=> Cobalt-precorrin 4 + S-Adenosyl-L-homocysteine (R05809, EC 2.1.1.131). Catalysed by precorrin-2 C20-methyltransferase / precorrin-3B C17-methyltransferase: MJO55_15660.
  L-Allothreonine <=> Glycine. L-Allothreonine <=> Glycine + Acetaldehyde (R06171, EC 4.1.2.48). Catalysed by threonine aldolase: MJO55_04725.
  (R,R)-Tartaric acid <=> 2-Hydroxy-3-oxosuccinate. (R,R)-Tartaric acid + NAD+ <=> 2-Hydroxy-3-oxosuccinate + NADH + H+ (R06180, EC 1.1.1.93). Catalysed by tartrate dehydrogenase/decarboxylase / D-malate dehydrogenase: MJO55_27175.
  4'-Hydroxyacetophenone <=> 4-Hydroxyphenyl acetate. 4'-Hydroxyacetophenone + NADPH + H+ + Oxygen <=> 4-Hydroxyphenyl acetate + NADP+ + H2O (R06892, EC 1.14.13.84). Catalysed by 4-hydroxyacetophenone monooxygenase: MJO55_08255.
  4-Fluoromuconolactone <=> 2-Maleylacetate. 4-Fluoromuconolactone + H2O <=> 2-Maleylacetate + Hydrofluoric acid (R08121, EC 3.1.1.45). Catalysed by carboxymethylenebutenolidase: MJO55_10660, MJO55_14405, MJO55_21240.
  1D-chiro-Inositol <=> 1-Keto-D-chiro-inositol. 1D-chiro-Inositol + NAD+ <=> 1-Keto-D-chiro-inositol + NADH + H+ (R09951, EC 1.1.1.369). Catalysed by myo-inositol 2-dehydrogenase / D-chiro-inositol 1-dehydrogenase: MJO55_01590, MJO55_18060, MJO55_18105, MJO55_18140.
  Linamarin <=> Acetone cyanohydrin. Linamarin + H2O <=> Acetone cyanohydrin + beta-D-Glucose (R10040, EC 3.2.1.21). Catalysed by beta-glucosidase: MJO55_01460.
  Biotin sulfoxide <=> Biotin. Biotin sulfoxide + NADPH + H+ <=> Biotin + NADP+ + H2O (R10127, EC 1.-.-.-). Catalysed by biotin/methionine sulfoxide reductase: MJO55_10960.
  Propan-2-ol <=> Acetone. Propan-2-ol + NAD+ <=> Acetone + NADH + H+ (R10703, EC 1.1.1.-). Catalysed by NAD+-dependent secondary alcohol dehydrogenase Adh1: MJO55_19410.
  (S)-2-Aminobutanoate <=> 2-Oxobutanoate. (S)-2-Aminobutanoate + 2-Oxoglutarate <=> 2-Oxobutanoate + L-Glutamate (R10991, EC 2.6.1.42). Catalysed by branched-chain amino acid aminotransferase: MJO55_16635, MJO55_20350.
  (S)-2-Aminobutanoate <=> gamma-L-Glutamyl-L-2-aminobutyrate. ATP + L-Glutamate + (S)-2-Aminobutanoate <=> ADP + Orthophosphate + gamma-L-Glutamyl-L-2-aminobutyrate (R10993, EC 6.3.2.2). Catalysed by glutamate---cysteine ligase: egtA.
  Triacylated phosphatidyl-myo-inositol tetramannoside <=> Triacylated phosphatidyl-myo-inositol pentamannoside. beta-D-Mannosylphosphodecaprenol + Triacylated phosphatidyl-myo-inositol tetramannoside <=> Decaprenol phosphate + Triacylated phosphatidyl-myo-inositol pentamannoside (R11997, EC 2.4.1.-). Catalysed by alpha-1,2-mannosyltransferase: MJO55_20545.
  Bilirubin <=> Biliverdin. Bilirubin + Oxidised coenzyme F420-(gamma-Glu)n <=> Biliverdin + Reduced coenzyme F420-(gamma-Glu)n (R12481, EC 1.3.98.-). Catalysed by F420H(2)-dependent biliverdin reductase: MJO55_15680.
  Daidzin <=> Daidzein. Daidzin + H2O <=> Daidzein + beta-D-Glucose (R13051, EC 3.2.1.21). Catalysed by beta-glucosidase: MJO55_01460.
  Acyl-[acyl-carrier protein] + Malonyl-[acyl-carrier protein] <=> 3-Oxoacyl-[acyl-carrier protein] + CO2 + Acyl-carrier protein (R02768, EC 2.3.1.179). Catalysed by 3-oxoacyl-[acyl-carrier-protein] synthase II: MJO55_07100.
  1,3,4,6-Tetrachloro-1,4-cyclohexadiene + H2O <=> 2,4,5-Trichloro-2,5-cyclohexadiene-1-ol + Hydrochloric acid (R05369, EC 3.8.1.5). Catalysed by haloalkane dehalogenase: MJO55_25450.
  2,4,5-Trichloro-2,5-cyclohexadiene-1-ol + H2O <=> 2,5-Dichloro-2,5-cyclohexadiene-1,4-diol + Hydrochloric acid (R05370, EC 3.8.1.5). Catalysed by haloalkane dehalogenase: MJO55_25450.

Other genes on the map
  MJO55_21105: nuclear transport factor 2 family protein [K01822; EC 5.3.3.1]
  MJO55_23540: nuclear transport factor 2 family protein [K01822; EC 5.3.3.1]
  atpB (MJO55_19640): F0F1 ATP synthase subunit A [K02108]
  MJO55_19625: F0F1 ATP synthase subunit B/delta [K02109]
  MJO55_19630: F0F1 ATP synthase subunit B [K02109]
  MJO55_19635: F0F1 ATP synthase subunit C [K02110]
  atpA (MJO55_19620): F0F1 ATP synthase subunit alpha [K02111; EC 7.1.2.2, 7.2.2.1]
  atpD (MJO55_19610): F0F1 ATP synthase subunit beta [K02112; EC 7.1.2.2, 7.2.2.1]
  MJO55_19605: F0F1 ATP synthase subunit epsilon [K02114]
  MJO55_19615: F0F1 ATP synthase subunit gamma [K02115]
  ctaD (MJO55_09355): cytochrome c oxidase subunit I [K02274; EC 7.1.1.9]
  ctaD (MJO55_25665): cytochrome c oxidase subunit I [K02274; EC 7.1.1.9]
  ctaD (MJO55_28505): cytochrome c oxidase subunit I [K02274; EC 7.1.1.9]
  MJO55_16590: cytochrome c oxidase subunit II [K02275; EC 7.1.1.9]
  MJO55_16555: heme-copper oxidase subunit III [K02276; EC 7.1.1.9]
  MJO55_28465: heme-copper oxidase subunit III [K02276; EC 7.1.1.9]
  nagB (MJO55_02000): glucosamine-6-phosphate deaminase [K02564; EC 3.5.99.6]
  MJO55_19280: 2Fe-2S iron-sulfur cluster-binding protein [K02639]
  MJO55_16420: penicillin-binding protein 2 [K03587; EC 3.4.16.4]
  MJO55_14195: NAD(P)/FAD-dependent oxidoreductase [K03885; EC 1.6.5.9]
  MJO55_14790: NAD(P)/FAD-dependent oxidoreductase [K03885; EC 1.6.5.9]
  MJO55_21925: FAD-dependent oxidoreductase [K03885; EC 1.6.5.9]
  MJO55_27265: NAD(P)/FAD-dependent oxidoreductase [K03885; EC 1.6.5.9]
  MJO55_16560: cytochrome c [K03889; EC 7.1.1.8]
  MJO55_16565: ubiquinol-cytochrome c reductase iron-sulfur subunit [K03890; EC 7.1.1.8]
  MJO55_16570: ubiquinol-cytochrome c reductase cytochrome b subunit [K03891; EC 7.1.1.8]
  pbpA (MJO55_00105): D,D-transpeptidase PbpA [K05364]
  MJO55_06450: D-alanyl-D-alanine carboxypeptidase [K07258; EC 3.4.16.4]
  MJO55_09845: D-alanyl-D-alanine carboxypeptidase [K07258; EC 3.4.16.4]
  MJO55_09850: serine hydrolase [K07258; EC 3.4.16.4]
  dacB (MJO55_24595): D-alanyl-D-alanine carboxypeptidase/D-alanyl-D-alanine-endopeptidase [K07259; EC 3.4.16.4, 3.4.21.-]
  MJO55_20380: M15 family metallopeptidase [K07260; EC 3.4.17.14]
  MJO55_15315: lysine N(6)-hydroxylase/L-ornithine N(5)-oxygenase family protein [K10531; EC 1.14.13.195, 1.14.13.196]
  MJO55_25895: galactan 5-O-arabinofuranosyltransferase [K13686; EC 2.4.2.46]
  MJO55_25975: hypothetical protein [K13687; EC 2.4.2.-]
  MJO55_04185: fatty acid desaturase [K22769; EC 1.14.19.-]
  MJO55_06395: fatty acid desaturase [K22769; EC 1.14.19.-]
  MJO55_06775: acyl-CoA desaturase [K22769; EC 1.14.19.-]
  MJO55_07630: fatty acid desaturase [K22769; EC 1.14.19.-]
  MJO55_06390: ferredoxin reductase [K22770]
  MJO55_06770: ferredoxin reductase [K22770]
  MJO55_07625: ferredoxin reductase [K22770]
  MJO55_27245: glucose 1-dehydrogenase [K22969; EC 1.1.1.47]
  MJO55_16585: cytochrome c oxidase subunit 4 [K27109; EC 7.1.1.9]

Name of this pathway: Metabolic pathways - Mycolicibacterium rufum
KEGG pathway mrf01100

Modules complete in this genome
  Valine/isoleucine biosynthesis, pyruvate => valine / 2-oxobutanoate => isoleucine (M00019)
  Serine biosynthesis, glycerate-3P => serine (M00020)
  GABA (gamma-Aminobutyrate) shunt (M00027)
  Tetrahydrofolate biosynthesis, GTP => THF (M00126)
  C10-C20 isoprenoid biosynthesis, bacteria (M00364)
  C10-C20 isoprenoid biosynthesis, archaea (M00365)
  Histidine biosynthesis, PRPP => histidine (M00026)
  Ornithine biosynthesis, glutamate => ornithine (M00028)
  De novo purine biosynthesis, PRPP + glutamine => IMP (M00048)
  Adenine ribonucleotide biosynthesis, IMP => ADP,ATP (M00049)
  Guanine ribonucleotide biosynthesis, IMP => GDP,GTP (M00050)
  Pyrimidine ribonucleotide biosynthesis, UMP => UDP/UTP,CDP/CTP (M00052)
  Polyamine biosynthesis, arginine => ornithine => putrescine (M00134)
  Deoxyribonucleotide biosynthesis, ADP/GDP/CDP/UDP => dATP/dGTP/dCTP/dUTP (M00053)
  beta-Oxidation, acyl-CoA synthesis (M00086)
  Cysteine biosynthesis, homocysteine + serine => cysteine (M00338)
  NADH:quinone oxidoreductase, prokaryotes (M00144)
  Succinate dehydrogenase, prokaryotes (M00149)
  Citrate cycle, first carbon oxidation, oxaloacetate => 2-oxoglutarate (M00010)
  Citrate cycle, second carbon oxidation, 2-oxoglutarate => oxaloacetate (M00011)
  Glyoxylate cycle (M00012)
  Glycolysis, core module involving three-carbon compounds (M00002)
  Gluconeogenesis, oxaloacetate => fructose-6P (M00003)
  Pentose phosphate pathway (Pentose phosphate cycle) (M00004)
  PRPP biosynthesis, ribose-5P => PRPP (M00005)
  Pentose phosphate pathway, oxidative phase, glucose-6P => ribulose-5P (M00006)
  Glycolysis (Embden-Meyerhof pathway), glucose => pyruvate (M00001)
  NAD biosynthesis, aspartate => quinolinate => NAD (M00115)
  Pentose phosphate pathway, non-oxidative phase, fructose-6P => ribose-5P (M00007)
  Citrate cycle (TCA cycle, Krebs cycle) (M00009)
  Proline biosynthesis, glutamate => proline (M00015)
  Lysine biosynthesis, succinyl-DAP pathway, aspartate => lysine (M00016)
  Threonine biosynthesis, aspartate => homoserine => threonine (M00018)
  Coenzyme A biosynthesis, pantothenate => CoA (M00120)
  Cobalamin biosynthesis, cobyrinate a,c-diamide => cobalamin (M00122)
  Biotin biosynthesis, pimeloyl-ACP/CoA => biotin (M00123)
  C5 isoprenoid biosynthesis, non-mevalonate pathway (M00096)
  Lycopene biosynthesis, geranylgeranyl-PP => lycopene (M00097)
  Acylglycerol degradation (M00098)
  Propanoyl-CoA metabolism, propanoyl-CoA => succinyl-CoA (M00741)
  Assimilatory sulfate reduction, sulfate => H2S (M00176)
  Trans-cinnamate degradation, trans-cinnamate => acetyl-CoA (M00545)
  Cytochrome bc1 complex respiratory unit (M00151)
  Cytochrome c oxidase, prokaryotes (M00155)
  UDP-Glc biosynthesis, Glc => UDP-Glc (M00549)
  Betaine biosynthesis, choline => betaine (M00555)
  Glycine cleavage system (M00621)
  Isoleucine biosynthesis, threonine => 2-oxobutanoate => isoleucine (M00570)
  F-type ATPase, prokaryotes and chloroplasts (M00157)
  Phosphate acetyltransferase-acetate kinase pathway, acetyl-CoA => acetate (M00579)
  Leucine biosynthesis, 2-oxoisovalerate => 2-oxoisocaproate (M00432)
  Fatty acid biosynthesis, initiation (M00082)
  Fatty acid biosynthesis, elongation (M00083)
  CAM (Crassulacean acid metabolism), dark (M00168)
  Pyruvate oxidation, pyruvate => acetyl-CoA (M00307)
  beta-Oxidation (M00087)
  Phosphatidylethanolamine (PE) biosynthesis, PA => PS => PE (M00093)
  Arginine biosynthesis, ornithine => arginine (M00844)
  Siroheme biosynthesis, glutamyl-tRNA => siroheme (M00846)
  dTDP-L-Rha biosynthesis, Glc-1P => dTDP-L-Rha (M00793)
  Glycogen biosynthesis, glucose-1P => glycogen/starch (M00854)
  Lipoic acid biosynthesis, plants and bacteria, octanoyl-ACP => dihydrolipoyl-E2/H (M00881)
  Pyrimidine deoxyribonucleotide biosynthesis, UDP => dTTP (M00938)
  Proline degradation, proline => glutamate (M00970)
  Proline metabolism (M00972)
  Heme biosynthesis, bacteria, glutamyl-tRNA => coproporphyrin III => heme (M00926)
  UDP-GlcNAc biosynthesis, prokaryotes, Fru-6P => UDP-GlcNAc (M00909)
  Adenine ribonucleotide degradation, AMP => Urate (M00958)
  Pyridoxal phosphate biosynthesis, R5P + glyceraldehyde-3P + glutamine => pyridoxal-P (M00916)
  UDP-MurNAc biosynthesis, Fru-6P => UDP-MurNAc (M00995)
  GDP-L-Fuc biosynthesis, GDP-Man => GDP-L-Fuc (M01016)
  Ergothioneine biosynthesis, bacteria, histidine => ergothioneine (M01062)
  Ornithine-ammonia cycle (M00978)
  Galactofuranan biosynthesis, decaprenyl phosphate + UDP-GlcNAc (+ dTDP-Rha/UDP-Galf) => GL-5 (M00888)
  Mycolic acid biosynthesis, meromycolic acid + alpha-carboxyacyl-CoA + trehalose => TMM => TDM/mAGP/GMM (M00887)
  UDP-Galf biosynthesis, UDP-Glc => UDP-Galf (M01004)
  GDP-Man biosynthesis, Fru-6P => GDP-Man (M01000)

Related pathways
  Glycolysis / Gluconeogenesis; Citrate cycle (TCA cycle); Pentose phosphate pathway; Pentose and glucuronate interconversions; Fructose and mannose metabolism; Galactose metabolism; Ascorbate and aldarate metabolism; Fatty acid biosynthesis; Fatty acid degradation; Steroid biosynthesis; Secondary bile acid biosynthesis; Ubiquinone and other terpenoid-quinone biosynthesis; Oxidative phosphorylation; Arginine biosynthesis; Purine metabolism; Pyrimidine metabolism; Alanine, aspartate and glutamate metabolism; Glycine, serine and threonine metabolism; Monobactam biosynthesis; Cysteine and methionine metabolism; Valine, leucine and isoleucine degradation; Valine, leucine and isoleucine biosynthesis; Lysine biosynthesis; Lysine degradation; Arginine and proline metabolism; Carbapenem biosynthesis; Histidine metabolism; Tyrosine metabolism; Phenylalanine metabolism; Chlorocyclohexane and chlorobenzene degradation; Benzoate degradation; Fluorobenzoate degradation; Tryptophan metabolism; Phenylalanine, tyrosine and tryptophan biosynthesis; Novobiocin biosynthesis; beta-Alanine metabolism; Taurine and hypotaurine metabolism; Selenocompound metabolism; Cyanoamino acid metabolism; D-Amino acid metabolism; Glutathione metabolism; Starch and sucrose metabolism; Other types of O-glycan biosynthesis; Mannose type O-glycan biosynthesis; Amino sugar and nucleotide sugar metabolism; Streptomycin biosynthesis; Polyketide sugar unit biosynthesis; Acarbose and validamycin biosynthesis; Lipopolysaccharide biosynthesis; O-Antigen nucleotide sugar biosynthesis; O-Antigen repeat unit biosynthesis; Exopolysaccharide biosynthesis; Peptidoglycan biosynthesis; Teichoic acid biosynthesis; Glycerolipid metabolism; Inositol phosphate metabolism; Glycerophospholipid metabolism; alpha-Linolenic acid metabolism; Sphingolipid metabolism; Pyruvate metabolism; Dioxin degradation; Xylene degradation; Toluene degradation; Chloroalkane and chloroalkene degradation; Naphthalene degradation; Aminobenzoate degradation; Glyoxylate and dicarboxylate metabolism; Nitrotoluene degradation; Propanoate metabolism; Styrene degradation; Butanoate metabolism; C5-Branched dibasic acid metabolism; One carbon pool by folate; Methane metabolism; Carbon fixation by Calvin cycle; Other carbon fixation pathways; Thiamine metabolism; Riboflavin metabolism; Vitamin B6 metabolism; Nicotinate and nicotinamide metabolism; Pantothenate and CoA biosynthesis; Biotin metabolism; Lipoic acid metabolism; Folate biosynthesis; Porphyrin metabolism; Terpenoid backbone biosynthesis; Limonene degradation; Carotenoid biosynthesis; Pinene, camphor and geraniol degradation; Nitrogen metabolism; Sulfur metabolism; Caprolactam degradation; Degradation of flavonoids; Steroid degradation; Biosynthesis of various antibiotics; Biosynthesis of various plant secondary metabolites; Biosynthesis of unsaturated fatty acids; Biosynthesis of enediyne antibiotics
